One subsystem of Stanieria-Cyanosphaera (paromita98/RECONSTRUCTION-OF-GENOME-SCALE-METABOLIC-MODEL), a genome-scale metabolic model of Stanieria cyanosphaera: 26 reactions and 1 gene.

reaction | equation | compartment | EC | gene rule | PMID
Adenosine 5'-monophosphate phosphohydrolase | H2O + AMP → Phosphate + Adenosine | cytosol | 3.1.3.5 | NC_019748_1_436623_435844 | -
Adenosine:phosphate alpha-D-ribosyltransferase | Phosphate + Adenosine ⇌ Adenine + Ribose 1-phosphate | cytosol | 2.4.2.1 | - | -
Deoxyadenosine:orthophosphate ribosyltransferase | Phosphate + Deoxyadenosine ⇌ Adenine + deoxyribose-1-phosphate | cytosol | 2.4.2.1 | - | -
Deoxyguanosine:orthophosphate ribosyltransferase | Phosphate + Deoxyguanosine ⇌ Guanine + deoxyribose-1-phosphate | cytosol | 2.4.2.1 | - | -
guanosine:phosphate alpha-D-ribosyltransferase | Phosphate + Guanosine ⇌ Ribose 1-phosphate + Guanine | cytosol | 2.4.2.1 | - | -
inosine:phosphate alpha-D-ribosyltransferase | Phosphate + Inosine ⇌ Ribose 1-phosphate + HYXN | cytosol | 2.4.2.1 | - | -
Deoxyinosine:orthophosphate ribosyltransferase | Phosphate + Deoxyinosine ⇌ HYXN + deoxyribose-1-phosphate | cytosol | 2.4.2.1 | - | -
deoxyuridine:orthophosphate 2-deoxy-D-ribosyltransferase | Phosphate + Deoxyuridine ⇌ Uracil + deoxyribose-1-phosphate | cytosol | 2.4.2.1 | - | -
purine-nucleoside:phosphate ribosyltransferase | Phosphate + Nebularine ⇌ Ribose 1-phosphate + Purine | cytosol | 2.4.2.1 | - | -
Cytidine-5'-monophosphate phosphohydrolase | H2O + CMP → Phosphate + Cytidine | cytosol | 3.1.3.5 | NC_019748_1_436623_435844 | -
Uridine 5'-monophosphate phosphohydrolase | H2O + UMP → Phosphate + Uridine | cytosol | 3.1.3.5 | NC_019748_1_436623_435844 | -
Inosine 5'-monophosphate phosphohydrolase | H2O + IMP → Phosphate + Inosine | cytosol | 3.1.3.5 | NC_019748_1_436623_435844 | -
Guanosine 5'-monophosphate phosphohydrolase | H2O + GMP → Phosphate + Guanosine | cytosol | 3.1.3.5 | NC_019748_1_436623_435844 | -
Thymidylate 5'-phosphohydrolase | H2O + dTMP → Phosphate + Thymidine | cytosol | 3.1.3.5 | NC_019748_1_436623_435844 | -
2'-Deoxycytidine 5'-monophosphate phosphohydrolase | H2O + dCMP → Phosphate + Deoxycytidine | cytosol | 3.1.3.5 | NC_019748_1_436623_435844 | -
2'-Deoxyguanosine 5'-monophosphate phosphohydrolase | H2O + dGMP → Phosphate + Deoxyguanosine | cytosol | 3.1.3.5 | NC_019748_1_436623_435844 | -
2'-Deoxyadenosine 5'-monophosphate phosphohydrolase | H2O + dAMP → Phosphate + Deoxyadenosine | cytosol | 3.1.3.5 | NC_019748_1_436623_435844 | -
2'-Deoxyuridine 5'-monophosphate phosphohydrolase | H2O + dUMP → Phosphate + Deoxyuridine | cytosol | 3.1.3.5 | NC_019748_1_436623_435844 | -
Nicotinamide ribonucleotide phosphohydrolase | H2O + Nicotinamide ribonucleotide → Phosphate + N-Ribosylnicotinamide | cytosol | 3.1.3.5 | NC_019748_1_436623_435844 | -
N-Ribosylnicotinamide:orthophosphate ribosyltransferase | Phosphate + N-Ribosylnicotinamide → H+ + Ribose 1-phosphate + Nicotinamide | cytosol | 2.4.2.1 | - | -
Xanthosine 5'-phosphate phosphohydrolase | H2O + XMP → Phosphate + Xanthosine | cytosol | 3.1.3.5 | NC_019748_1_436623_435844 | -
Xanthosine:orthophosphate ribosyltransferase | Phosphate + Xanthosine → Ribose 1-phosphate + XAN | cytosol | 2.4.2.1 | - | -
Nicotinate D-ribonucleotide phosphohydrolase | H2O + Nicotinate ribonucleotide → Phosphate + Nicotinate D-ribonucleoside | cytosol | 3.1.3.5 | NC_019748_1_436623_435844 | -
Nicotinate D-ribonucleoside:orthophosphate ribosyltransferase | Phosphate + Nicotinate D-ribonucleoside → H+ + Ribose 1-phosphate + Niacin | cytosol | 2.4.2.1 | - | -
5'-ribonucleotide phosphohydrolase | H2O + 5'-Ribonucleotide → Phosphate + H+ + Ribonucleoside | cytosol | 3.1.3.5 | NC_019748_1_436623_435844 | -
5'-nucleotidase (dIMP) | H2O + dIMP → Phosphate + Deoxyinosine | cytosol | 3.1.3.5 | NC_019748_1_436623_435844 | -

Subsystem: guanosine nucleotides degradation III